SGB_006 (petemeng/metagenomics-best-practices): 2-deoxy-D-ribose degradation II
Organism: an organism or community that the file does not name
21 reactions and 4 genes.

- CoA + 3-Oxoadipyl-CoA => Acetyl-CoA + Succinyl-CoA in the cytosol. Succinyl-CoA:acetyl-CoA C-acyltransferase (EC 2.3.1.16, 2.3.1.9), encoded by SGB_006__k141_11531_14 or SGB_006__k141_28421_6 or SGB_006__k141_57097_2. KEGG R00829; MetaNetX MNXR94967.
- 2 Acetyl-CoA <=> CoA + Acetoacetyl-CoA in the cytosol. Acetyl-CoA:acetyl-CoA C-acetyltransferase (EC 2.3.1.16, 2.3.1.9), encoded by SGB_006__k141_11531_14 or SGB_006__k141_28421_6 or SGB_006__k141_57097_2. KEGG R00238; MetaNetX MNXR95194.
- Acetyl-CoA + Propionyl-CoA <=> CoA + 2-Methylacetoacetyl-CoA in the cytosol. acetyl-CoA:propanoyl-CoA 2-C-acetyltransferase (EC 2.3.1.16, 2.3.1.9), encoded by SGB_006__k141_11531_14 or SGB_006__k141_28421_6 or SGB_006__k141_57097_2. KEGG R00927; MetaNetX MNXR95195.
- Acetyl-CoA + Butyryl-CoA <=> CoA + 3-Oxohexanoyl-CoA in the cytosol. butanoyl-CoA:acetyl-CoA C-butanoyltransferase (EC 2.3.1.16, 2.3.1.9), encoded by SGB_006__k141_11531_14 or SGB_006__k141_28421_6 or SGB_006__k141_57097_2. KEGG R01177; MetaNetX MNXR95196.
- Acetyl-CoA + Octanoyl-CoA <=> CoA + 3-Oxodecanoyl-CoA in the cytosol. Octanoyl-CoA:acetyl-CoA C-acyltransferase (EC 2.3.1.16, 2.3.1.9), encoded by SGB_006__k141_11531_14 or SGB_006__k141_28421_6 or SGB_006__k141_57097_2. KEGG R03778; MetaNetX MNXR95198.
- Acetyl-CoA + Myristoyl-CoA <=> CoA + 3-Oxopalmitoyl-CoA in the cytosol. myristoyl-CoA:acetylCoA C-myristoyltransferase (EC 2.3.1.16, 2.3.1.9), encoded by SGB_006__k141_11531_14 or SGB_006__k141_28421_6 or SGB_006__k141_57097_2. KEGG R03991; MetaNetX MNXR95203.
- Acetyl-CoA + Decanoyl-CoA <=> CoA + 3-Oxododecanoyl-CoA in the cytosol. Decanoyl-CoA:acetyl-CoA C-acyltransferase (EC 2.3.1.16, 2.3.1.9), encoded by SGB_006__k141_11531_14 or SGB_006__k141_28421_6 or SGB_006__k141_57097_2. KEGG R04742; MetaNetX MNXR95200.
- Acetyl-CoA + Hexanoyl-CoA <=> CoA + 3-Oxooctanoyl-CoA in the cytosol. Hexanoyl-CoA:acetyl-CoA C-acyltransferase (EC 2.3.1.16, 2.3.1.9), encoded by SGB_006__k141_11531_14 or SGB_006__k141_28421_6 or SGB_006__k141_57097_2. KEGG R04747; MetaNetX MNXR109092.
- CoA + Benzoyl acetyl-CoA <=> H+ + Acetyl-CoA + Benzoyl-CoA in the cytosol. rxn03796 (EC 2.3.1.16, 2.3.1.9), encoded by SGB_006__k141_11531_14 or SGB_006__k141_28421_6 or SGB_006__k141_57097_2. KEGG R05506; MetaNetX MNXR109642.
- Acetyl-CoA + Acyl-CoA <=> CoA + 3-Oxoacyl-CoA in the cytosol. Acyl-CoA:acetyl-CoA C-acyltransferase (EC 2.3.1.16, 2.3.1.9), encoded by SGB_006__k141_11531_14 or SGB_006__k141_28421_6 or SGB_006__k141_57097_2. KEGG R00391; MetaNetX MNXR100928.
- Acetyl-CoA + Lauroyl-CoA <=> CoA + 3-Oxotetradecanoyl-CoA in the cytosol. Lauroyl-CoA:acetyl-CoA C-acyltransferase (EC 2.3.1.16, 2.3.1.9), encoded by SGB_006__k141_11531_14 or SGB_006__k141_28421_6 or SGB_006__k141_57097_2. KEGG R03858; MetaNetX MNXR95201.
- Acetyl-CoA + OPC6-CoA <=> CoA + 3-Oxo-OPC8-CoA in the cytosol. rxn07681 (EC 2.3.1.16, 2.3.1.9), encoded by SGB_006__k141_11531_14 or SGB_006__k141_28421_6 or SGB_006__k141_57097_2. KEGG R07891; MetaNetX MNXR111474.
- Acetyl-CoA + OPC4-CoA <=> CoA + 3-Oxo-OPC6-CoA in the cytosol. rxn07685 (EC 2.3.1.16, 2.3.1.9), encoded by SGB_006__k141_11531_14 or SGB_006__k141_28421_6 or SGB_006__k141_57097_2. KEGG R07895; MetaNetX MNXR111478.
- Acetyl-CoA + (+)-7-Isojasmonic acid CoA <=> CoA + 3-Oxo-OPC4-CoA in the cytosol. rxn07689 (EC 2.3.1.16, 2.3.1.9), encoded by SGB_006__k141_11531_14 or SGB_006__k141_28421_6 or SGB_006__k141_57097_2. KEGG R07899; MetaNetX MNXR111482.
- Acetyl-CoA + (4Z,7Z,10Z,13Z,16Z,19Z)-Docosahexaenoyl-CoA <=> CoA + (6Z,9Z,12Z,15Z,18Z,21Z)-3-Oxotetracosahexa-6,9,12,15,18,21-enoyl-CoA in the cytosol. rxn07727 (EC 2.3.1.16, 2.3.1.9), encoded by SGB_006__k141_11531_14 or SGB_006__k141_28421_6 or SGB_006__k141_57097_2. KEGG R07937; MetaNetX MNXR111520.
- Acetyl-CoA + (4Z,7Z,10Z,13Z,16Z)-Docosapentaenoyl-CoA <=> CoA + (6Z,9Z,12Z,15Z,18Z)-3-Oxotetracosapenta-6,9,12,15,18-enoyl-CoA in the cytosol. rxn07743 (EC 2.3.1.16, 2.3.1.9), encoded by SGB_006__k141_11531_14 or SGB_006__k141_28421_6 or SGB_006__k141_57097_2. KEGG R07953; MetaNetX MNXR111536.
- CoA + 7-Methyl-3-oxo-6-octenoyl-CoA <=> Acetyl-CoA + 5-Methylhex-4-enoyl-CoA in the cytosol. 7-methyl-3-oxo-6-octenoyl-CoA:acetyl-CoA C-acyltransferase (EC 2.3.1.16, 2.3.1.9), encoded by SGB_006__k141_11531_14 or SGB_006__k141_28421_6 or SGB_006__k141_57097_2. KEGG R08091; MetaNetX MNXR111670.
- CoA + 5-Methyl-3-oxo-4-hexenoyl-CoA <=> H+ + Acetyl-CoA + Dimethylacryloyl-CoA in the cytosol. 3-methylcrotonyl-CoA:acetyl-CoA C-acyltransferase (EC 2.3.1.16, 2.3.1.9), encoded by SGB_006__k141_11531_14 or SGB_006__k141_28421_6 or SGB_006__k141_57097_2. KEGG R08095; MetaNetX MNXR111674.
- CoA + 3alpha,7alpha-Dihydroxy-5beta-24-oxocholestanoyl-CoA => Propionyl-CoA + Chenodeoxyglycocholoyl-CoA in the cytosol. acetyl-CoA C-acyltransferase, putative / 3-ketoacyl-CoA thiolase, putative (EC 2.3.1.16, 2.3.1.9), encoded by SGB_006__k141_11531_14 or SGB_006__k141_28421_6 or SGB_006__k141_57097_2.
- ATP + Glycerate => H+ + ADP + 2-Phospho-D-glycerate in the cytosol. ATP:(R)-glycerate 2-phosphotransferase (EC 2.7.1.165), encoded by SGB_006__k141_11776_4. KEGG R08572; MetaNetX MNXR100329.
- CoA + 3-Oxostearoyl-CoA => H+ + Acetyl-CoA + Palmitoyl-CoA in the cytosol. 3-ketoacyl-CoA thiolase (EC 2.3.1.16, 2.3.1.9), encoded by SGB_006__k141_11531_14 or SGB_006__k141_28421_6 or SGB_006__k141_57097_2.